Path2Models BMID000000142759: Riboflavin metabolism
Organism: Sarcophilus harrisii
6 reactions and 11 genes.
The model assigns no subsystems; reactions are grouped by the KEGG pathway of their KEGG reaction, so a group may be only a fragment of its pathway. Arrows are two-way because the pipeline did not curate directions.

1. FAD nucleotidohydrolase, EC 3.6.1.18, 3.6.1.9
   H2O + FAD <=> 2 H(+) + AMP + flavin mononucleotide  (intracellular)
   Genes: ENPP3 or ENPP1

2. ATP:FMN adenylyltransferase, EC 2.7.7.2
   H(+) + ATP + flavin mononucleotide <=> diphosphate(3-) + FAD  (intracellular)
   Genes: FLAD1

3. riboflavin-5-phosphate phosphohydrolase (acid optimum), EC 3.1.3.-, 3.1.3.2
   H2O + flavin mononucleotide <=> riboflavin + phosphate  (intracellular)
   Genes: ACP1 or ACP2 or ACP3 or ACP5 or ACP6

4. ATP:riboflavin 5'-phosphotransferase, EC 2.7.1.26
   H(+) + flavin mononucleotide + ADP <=> riboflavin + ATP  (intracellular)
   Genes: LOC100915890 or RFK

5. CTP:riboflavin 5'-phosphotransferase, EC 2.7.1.161
   H(+) + CDP + flavin mononucleotide <=> riboflavin + CTP(3-)  (intracellular)
   Genes: LOC100915890 or RFK

6. FADH2:NADP+ oxidoreductase, EC 1.5.1.30, 1.5.1.45
   2 H(+) + NADPH + FAD <=> H(+) + FADH2 + NADP(+)  (intracellular)
   Genes: BLVRB

Genes: ENPP3, ENPP1, FLAD1, ACP1, ACP2, ACP3, ACP5, ACP6, LOC100915890, RFK, BLVRB